Cardiolipin Biosynthesis CL(a-13:0/i-13:0/16:0/i-21:0) (PW386052)

Organism: Homo sapiens
Category: Metabolic

Summary:
Cardiolipin (CL) is an important component of the inner mitochondrial membrane where it constitutes about 20% of the total lipid composition. It is essential for the optimal function of numerous enzymes that are involved in mitochondrial energy metabolism (Wikipedia). Cardiolipin biosynthesis occurs mainly in the mitochondria, but there also exists an alternative synthesis route for CDP-diacylglycerol that takes place in the endoplasmic reticulum. This second route may supplement this pathway. All membrane-localized enzymes are coloured dark green in the image. First, dihydroxyacetone phosphate (or glycerone phosphate) from glycolysis is used by the cytosolic enzyme glycerol-3-phosphate dehydrogenase [NAD(+)] to synthesize sn-glycerol 3-phosphate. Second, the mitochondrial outer membrane enzyme glycerol-3-phosphate acyltransferase esterifies an acyl-group to the sn-1 position of sn-glycerol 3-phosphate to form 1-acyl-sn-glycerol 3-phosphate (lysophosphatidic acid or LPA). Third, the enzyme 1-acyl-sn-glycerol-3-phosphate acyltransferase converts LPA into phosphatidic acid (PA or 1,2-diacyl-sn-glycerol 3-phosphate) by esterifying an acyl-group to the sn-2 position of the glycerol backbone. PA is then transferred to the inner mitochondrial membrane to continue cardiolipin synthesis. Fourth, magnesium-dependent phosphatidate cytidylyltransferase catalyzes the conversion of PA into CDP-diacylglycerol. Fifth, CDP-diacylglycerol--glycerol-3-phosphate 3-phosphatidyltransferase synthesizes phosphatidylglycerophosphate (PGP). Sixth, phosphatidylglycerophosphatase and protein-tyrosine phosphatase dephosphorylates PGP to form phosphatidylglycerol (PG). Last, cardiolipin synthase catalyzes the synthesis of cardiolipin by transferring a phosphatidyl group from a second CDP-diacylglycerol to PG. It requires a divalent metal cation cofactor.

Proteins:
Glycerol-3-phosphate dehydrogenase [NAD(+)], cytoplasmic (GPD1, P21695); 1-Acyl-sn-glycerol-3-phosphate acyltransferase epsilon (AGPAT5, Q9NUQ2); Phosphatidate cytidylyltransferase 2 (CDS2, O95674); CDP-diacylglycerol--glycerol-3-phosphate 3-phosphatidyltransferase, mitochondrial (PGS1, Q32NB8); Phosphatidylglycerophosphatase and protein-tyrosine phosphatase 1 (PTPMT1, Q8WUK0); Cardiolipin synthase (CRLS1, Q9UJA2); Glycerol-3-phosphate acyltransferase

Genes in the diagram:
GPAM

Metabolites:
Anteisotridecanoyl-CoA; CDP-DG(a-13:0/i-13:0); Coenzyme A; Cytidine monophosphate; Cytidine triphosphate; Dihydroxyacetone phosphate; Glycerol 3-phosphate; Hydrogen Ion; Isotridecanoyl-CoA; LysoPA(a-13:0/0:0); NAD; NADH; PA(a-13:0/i-13:0); PG(16:0/16:0); PGP(a-13:0/i-13:0); Phosphate; Pyrophosphate; Water

Reactions among these elements:
1. Dihydroxyacetone phosphate + NADH => Glycerol 3-phosphate + NAD; enzyme: Glycerol-3-phosphate dehydrogenase [NAD(+)], cytoplasmic (GPD1)
2. Anteisotridecanoyl-CoA + Glycerol 3-phosphate => Coenzyme A + LysoPA(a-13:0/0:0); enzyme: Glycerol-3-phosphate acyltransferase (GPAM)
3. LysoPA(a-13:0/0:0) + Isotridecanoyl-CoA => PA(a-13:0/i-13:0) + Coenzyme A; enzyme: 1-Acyl-sn-glycerol-3-phosphate acyltransferase epsilon (AGPAT5)
4. Cytidine triphosphate + PA(a-13:0/i-13:0) => Pyrophosphate + CDP-DG(a-13:0/i-13:0); enzyme: Phosphatidate cytidylyltransferase 2 (CDS2)
5. CDP-DG(a-13:0/i-13:0) + Glycerol 3-phosphate => PGP(a-13:0/i-13:0) + Cytidine monophosphate; enzyme: CDP-diacylglycerol--glycerol-3-phosphate 3-phosphatidyltransferase, mitochondrial (PGS1)

References:
PMID 16678169, PMID 21173190, PMID 22409430, PMID 16460752